1069640.6 (emmamglass/ProbioticsAndWomensHealth): Folate biosynthesis
Organism: Sneathia vaginalis
6 reactions and 3 genes.
The model file names no subsystems; reactions are grouped by the subsystem or pathway that their identifiers have in BiGG, VMH, KEGG or MetaCyc, so a group may be only a fragment of its pathway.
Gene identifiers with a prefix, such as sns:VC03_03945, appear to be sequence matches in KEGG and can belong to other species.

- Dihydropteroate + ATP + L-Glutamate -> ADP + Phosphate + H+ + Dihydrofolate in the cytosol. 7,8-dihydrofolate synthetase (EC 6.3.2.12, 6.3.2.17), encoded by sns:VC03_03945.
- H2O + GTP -> 8-amino-2,12,12-trihydroxy-4,4a,5a,6,9,10,11,11a,12,12a-decahydro-[1,3,2]dioxaphosphinino[4',5':5,6]pyrano[3,2-g]pteridine 2-oxide + PPi + H+ in the cytosol. Molybdenum Cofactor Biosynthesis Protein 1 (EC 4.1.99.18), encoded by mpz:Marpi_1498.
- H2O + GTP -> Formamidopyrimidine nucleoside triphosphate + H+ in the cytosol. Gtp 8,9-Hydrolase (EC 3.5.4.16), encoded by sns:VC03_04885.
- H2O + Formamidopyrimidine nucleoside triphosphate <-> 2,5-Diaminopyrimidine nucleoside triphosphate + Formate + H+ in the cytosol. Formamidopyrimidine Nucleoside Triphosphate Amidohydrolase (EC 3.5.4.16), encoded by sns:VC03_04885.
- 2,5-Diaminopyrimidine nucleoside triphosphate <-> 2,5-Diamino-6-(5'-triphosphoryl-3',4'-trihydroxy-2'-oxopentyl)- amino-4-oxopyrimidine in the cytosol. 2,5-Diaminopyrimidine Nucleoside Triphosphate Mutase (EC 3.5.4.16), encoded by sns:VC03_04885.
- 2,5-Diamino-6-(5'-triphosphoryl-3',4'-trihydroxy-2'-oxopentyl)- amino-4-oxopyrimidine -> 7,8-Dihydroneopterin 3'-triphosphate + H2O in the cytosol. 2-Amino-4-Hydroxy-6-(Erythro-1,2,3-Trihydroxypropyl) Dihydropteridine Triphosphate Hydrolase (EC 3.5.4.16), encoded by sns:VC03_04885.

Genes: sns:VC03_03945, mpz:Marpi_1498, sns:VC03_04885